Path2Models BMID000000141942: Valine, leucine and isoleucine degradation
Organism: Xanthomonas campestris pv. campestris (strain 8004)
27 reactions and 33 genes.
The model assigns no subsystems; reactions are grouped by the KEGG pathway of their KEGG reaction, so a group may be only a fragment of its pathway. Arrows are two-way because the pipeline did not curate directions.

reaction | equation | compartment | EC | gene rule | PMID
succinyl-CoA:acetoacetate CoA-transferase | acetoacetate + succinyl-CoA(5-) ⇌ acetoacetyl-CoA(4-) + succinate(2-) | intracellular | 2.8.3.5 | XC_3606 or XC_3607 | -
Acetyl-CoA:acetyl-CoA C-acetyltransferase | CoA + acetoacetyl-CoA(4-) ⇌ 2 acetyl-CoA(4-) | intracellular | 2.3.1.16, 2.3.1.9 | XC_0204 or XC_2943 | -
(S)-3-hydroxy-3-methylglutaryl-CoA acetoacetate-lyase (acetyl-CoA-forming) | acetoacetate + acetyl-CoA(4-) ⇌ (3S)-3-hydroxy-3-methylglutaryl-CoA(5-) | intracellular | 4.1.3.4 | XC_2357 or MetaCyc_GCQG_2366_MONOMER | -
(S)-3-Hydroxy-3-methylglutaryl-CoA hydro-lyase (trans-3-methylglutaconyl-CoA-forming) | H2O + 3-methylglutaconyl-CoA ⇌ (3S)-3-hydroxy-3-methylglutaryl-CoA(5-) | intracellular | 4.2.1.18 | XC_2356 | -
acetyl-CoA:propanoyl-CoA 2-C-acetyltransferase | CoA + 2-methylacetoacetyl-CoA(4-) ⇌ acetyl-CoA(4-) + propionyl-CoA(4-) | intracellular | 2.3.1.16, 2.3.1.9 | XC_2206 | -
(S)-Methylmalonate semialdehyde:NAD+ oxidoreductase (CoA-propanoylating) | CoA + NAD(+) + (S)-methylmalonate semialdehyde ⇌ NADH(2-) + CO(2) + propionyl-CoA(4-) | intracellular | 1.2.1.27 | XC_2981 | -
R07603 | 2 H(+) + (S)-3-methyl-2-oxovalerate + Thiamine diphosphate ⇌ CO(2) + 2-Methyl-1-hydroxybutyl-TPP | intracellular | 1.2.4.4 | XC_2751 or XC_3689 | -
R07604 | H(+) + [Dihydrolipoyllysine-residue (2-methylpropanoyl)transferase] S-(2-methylbutanoyl)dihydrolipoyllysine + Thiamine diphosphate ⇌ 2-Methyl-1-hydroxybutyl-TPP + Enzyme N6-(lipoyl)lysine | intracellular | 1.2.4.4 | XC_2751 or XC_3689 | -
enzyme N6-(dihydrolipoyl)lysine:NAD+ oxidoreductase | H(+) + NADH(2-) + Enzyme N6-(lipoyl)lysine ⇌ dihydrolipoylprotein + NAD(+) | intracellular | 1.8.1.4 | XC_2751 or XC_3689 or XC_2749 or XC_2750 or XC_0441 or XC_0443 or XC_0444 or XC_0588 or XC_3691 | -
(S)-2-methylbutanoyl-CoA:enzyme N6-(dihydrolipoyl)lysine S-(2-methylbutanoyl)transferase | dihydrolipoylprotein + 2-methylbutanoyl-CoA ⇌ CoA + [Dihydrolipoyllysine-residue (2-methylpropanoyl)transferase] S-(2-methylbutanoyl)dihydrolipoyllysine | intracellular | 2.3.1.168 | XC_2751 or XC_3689 | -
(3R)-beta-leucine:NAD+ oxidoreductase(deaminating) | H2O + (3R)-beta-leucine zwitterion + NAD(+) ⇌ H(+) + NADH(2-) + NH4(+) + 3-oxo-4-methylpentanoate | intracellular | 1.4.1.9 | XC_2941 | -
L-leucine:NAD+ oxidoreductase (deaminating) | H(+) + NADH(2-) + NH4(+) + 4-methyl-2-oxopentanoate ⇌ L-leucine zwitterion + H2O + NAD(+) | intracellular | 1.4.1.9 | XC_2941 or XC_3380 or MetaCyc_GCQG_2954_MONOMER | -
L-Leucine:2-oxoglutarate aminotransferase | 4-methyl-2-oxopentanoate + L-glutamate ⇌ L-leucine zwitterion + 2-oxoglutarate | intracellular | 2.6.1.42, 2.6.1.6, 2.6.1.67 | XC_3380 or XC_2941 or MetaCyc_GCQG_3408_MONOMER | -
L-Valine:2-oxoglutarate aminotransferase | 3-methyl-2-oxobutanoate + L-glutamate ⇌ L-valine zwitterion + 2-oxoglutarate | intracellular | 2.6.1.42, 2.6.1.6 | XC_3380 or XC_0800 or XC_2941 or MetaCyc_GCQG_3408_MONOMER | -
L-Isoleucine:2-oxoglutarate aminotransferase | 2-oxoglutarate + L-isoleucine zwitterion ⇌ (S)-3-methyl-2-oxovalerate + L-glutamate | intracellular | 2.6.1.42, 2.6.1.67 | XC_3380 or XC_2941 or MetaCyc_GCQG_3408_MONOMER | -
L-Isoleucine:oxygen oxidoreductase (deaminating) | H2O + L-isoleucine zwitterion + dioxygen ⇌ NH4(+) + hydrogen peroxide + (S)-3-methyl-2-oxovalerate | intracellular | 1.4.3.2 | XC_3380 | -
L-Valine:NAD+ oxidoreductase(deaminating) | H(+) + NADH(2-) + NH4(+) + 3-methyl-2-oxobutanoate ⇌ L-valine zwitterion + H2O + NAD(+) | intracellular | 1.4.1.23, 1.4.1.9 | XC_2941 or XC_0800 or XC_3380 | -
3-Hydroxy-2-methylpropanoate:NAD+ oxidoreductase | 3-hydroxy-2-isobutyrate + NAD(+) ⇌ H(+) + NADH(2-) + (S)-methylmalonate semialdehyde | intracellular | 1.1.1.31, 1.1.1.35 | XC_2975 or XC_2977 or MetaCyc_GCQG_2990_MONOMER | -
(S)-Methylmalonate semialdehyde:NAD+ oxidoreductase | H2O + NAD(+) + (S)-methylmalonate semialdehyde ⇌ 2 H(+) + NADH(2-) + methylmalonate(2-) | intracellular | 1.2.1.3 | XC_0104 or XC_2445 or XC_3421 | -
(2S,3S)-3-hydroxy-2-methylbutanoyl-CoA:NAD+ oxidoreductase | H(+) + NADH(2-) + 2-methylacetoacetyl-CoA(4-) ⇌ (2S,3S)-3-hydroxy-2-methylbutanoyl-CoA(4-) + NAD(+) | intracellular | 1.1.1.178, 1.1.1.35 | XC_2975 | -
(2S,3S)-3-Hydroxy-2-methylbutanoyl-CoA hydro-liase | H2O + 2-methylbut-2-enoyl-CoA ⇌ (2S,3S)-3-hydroxy-2-methylbutanoyl-CoA(4-) | intracellular | 4.2.1.17 | XC_2975 | -
L-Alanine:3-oxopropanoate aminotransferase | L-alanine zwitterion + (S)-methylmalonate semialdehyde ⇌ (S)-3-aminoisobutyric acid zwitterion + pyruvate | intracellular | 2.6.1.18 | XC_1759 | -
L-3-amino-isobutanoate:2-oxoglutarate aminotransferase | 2-oxoglutarate + (S)-3-aminoisobutyric acid zwitterion ⇌ L-glutamate + (S)-methylmalonate semialdehyde | intracellular | 2.6.1.22 | - | -
3-Methylcrotonoyl-CoA:carbon-dioxide ligase (ADP-forming) | H(+) + ADP + phosphate + 3-methylglutaconyl-CoA ⇌ ATP + 3-methylbut-2-enoyl-CoA + bicarbonate | intracellular | 6.4.1.4 | XC_0254 or XC_0255 | -
3-Hydroxyisopentyl-CoA hydro-lyase | H2O + 3-methylbut-2-enoyl-CoA ⇌ 3-hydroxyisovaleryl-CoA | intracellular | 4.2.1.17 | XC_2975 | -
3-methylbutanoyl-CoA:(acceptor) 2,3-oxidoreductase | H(+) + isovaleryl-CoA + FAD ⇌ H(+) + FADH2 + 3-methylbut-2-enoyl-CoA | intracellular | 1.3.8.4, 1.3.8.7, 1.3.99.10, 1.3.99.3 | XC_0256 | -
(S)-3-Hydroxyisobutyryl-CoA hydro-lyase | H2O + methacrylyl-CoA ⇌ (S)-3-hydroxyisobutyryl-CoA | intracellular | 4.2.1.17 | XC_2975 | -

Genes: XC_2751, XC_3689, XC_2749, XC_2750, XC_0441, XC_0443, XC_0444, XC_0588, XC_3691, XC_0204, XC_2943, XC_2357, MetaCyc_GCQG_2366_MONOMER, XC_3606, XC_3607, XC_2941, XC_2356, XC_0254, XC_0255, XC_2975, XC_0256, XC_3380, MetaCyc_GCQG_2954_MONOMER, XC_0800, MetaCyc_GCQG_3408_MONOMER, XC_2206, XC_2977, MetaCyc_GCQG_2990_MONOMER, XC_0104, XC_2445, XC_3421, XC_2981, XC_1759